A KEGG organism pathway
Organism: Apodemus sylvaticus (European woodmouse) (Eukaryotes > Animals > Mammals > Rodents) (part 8 of 13)
Derived from the reference map by orthology, which does not show that the pathway is active here.

Further reactions
  Phenylpyruvate <=> 2-Hydroxy-3-phenylpropenoate (R01378, EC 5.3.2.1). Catalysed by phenylpyruvate tautomerase: Mif (127670227).
  L-Phenylalanine <=> Phenylpyruvate. L-Phenylalanine + H2O + Oxygen <=> Phenylpyruvate + Ammonia + Hydrogen peroxide (R00689, EC 1.4.3.2). Catalysed by L-amino-acid oxidase: Il4i1, 127693934.
  Phenylacetic acid <=> Phenylacetaldehyde. Phenylacetaldehyde + NAD+ + H2O <=> Phenylacetic acid + NADH + H+ (R02536, EC 1.2.1.5). Catalysed by aldehyde dehydrogenase (NAD(P)+): 127693169, 127693205, Aldh3b1, Aldh3a1.
  Phenylacetic acid <=> Phenylacetaldehyde. Phenylacetaldehyde + NADP+ + H2O <=> Phenylacetic acid + NADPH + H+ (R02537, EC 1.2.1.5). Catalysed by aldehyde dehydrogenase (NAD(P)+): 127693169, 127693205, Aldh3b1, Aldh3a1.
  3-Fumarylpyruvate <=> Fumarate + Pyruvate. 3-Fumarylpyruvate + H2O <=> Fumarate + Pyruvate (R01085, EC 3.7.1.5). Catalysed by acylpyruvate hydrolase: Fahd1 (127693327).
  Gentisate aldehyde <=> 2,5-Dihydroxybenzoate. 2,5-Dihydroxybenzoate + Hydrogen peroxide <=> Gentisate aldehyde + Oxygen + H2O (R02657, EC 1.2.3.1). Catalysed by aldehyde oxidase: 127692160, 127692162, 127692638.
  L-Phenylalanine <=> Phenethylamine. L-Phenylalanine <=> Phenethylamine + CO2 (R00699, EC 4.1.1.28). Catalysed by aromatic-L-amino-acid/L-tryptophan decarboxylase: Ddc.
  L-Phenylalanine <=> L-Tyrosine. Tetrahydrobiopterin + L-Phenylalanine + Oxygen <=> Dihydrobiopterin + L-Tyrosine + H2O (R01795, EC 1.14.16.1). Catalysed by phenylalanine-4-hydroxylase: Pah (127670504).
  L-Tyrosine + 3,4-Dihydroxy-L-phenylalanine <=> Dopaquinone. 3,4-Dihydroxy-L-phenylalanine + L-Tyrosine + Oxygen <=> Dopaquinone + 3,4-Dihydroxy-L-phenylalanine + H2O (R02078, EC 1.14.18.1). Catalysed by tyrosinase: Tyr.
  3-(4-Hydroxyphenyl)pyruvate <=> 2-Hydroxy-3-(4-hydroxyphenyl)propenoate (R03342, EC 5.3.2.1). Catalysed by phenylpyruvate tautomerase: Mif.
  4-Hydroxyphenylacetaldehyde <=> 4-Hydroxyphenylacetate. 4-Hydroxyphenylacetaldehyde + NAD+ + H2O <=> 4-Hydroxyphenylacetate + NADH + H+ (R02695, EC 1.2.1.5). Catalysed by aldehyde dehydrogenase (NAD(P)+): 127693169, 127693205, Aldh3b1, Aldh3a1.
  4-Hydroxyphenylacetaldehyde <=> 4-Hydroxyphenylacetate. 4-Hydroxyphenylacetaldehyde + NADP+ + H2O <=> 4-Hydroxyphenylacetate + NADPH + H+ (R02697, EC 1.2.1.5). Catalysed by aldehyde dehydrogenase (NAD(P)+): 127693169, 127693205, Aldh3b1, Aldh3a1.
  Mandelonitrile <=> Prunasin. Prunasin + H2O <=> Mandelonitrile + D-Glucose (R02558, EC 3.2.1.21). Catalysed by beta-glucosidase: 127696572.
  Prunasin <=> Amygdalin. Prunasin + D-Glucose <=> Amygdalin + H2O (R02985, EC 3.2.1.21). Catalysed by beta-glucosidase: 127696572.
  Quercetin <=> Isoquercitrin. Isoquercitrin + H2O <=> Quercetin + beta-D-Glucose (R13065, EC 3.2.1.21). Catalysed by beta-glucosidase: 127696572.
  4-Coumaryl alcohol <=> p-Hydroxyphenyl lignin (R04007, EC 1.11.1.7). Catalysed by peroxiredoxin 6: Prdx6 (127697501).
  Coniferyl alcohol <=> Guaiacyl lignin (R02596, EC 1.11.1.7). Catalysed by peroxiredoxin 6: Prdx6.
  Sinapyl alcohol <=> Syringyl lignin (R03919, EC 1.11.1.7). Catalysed by peroxiredoxin 6: Prdx6.
  cis-Aconitate <=> Itaconate. cis-Aconitate <=> Itaconate + CO2 (R02243, EC 4.1.1.6). Catalysed by aconitate decarboxylase: Acod1 (127691192).
  Citrate <=> beta-Citryl-L-glutamate. ATP + Citrate + L-Glutamate <=> ADP + Orthophosphate + beta-Citryl-L-glutamate (R10677, EC 6.3.1.17). Catalysed by beta-citrylglutamate/N-acetylaspartylglutamate synthase: Rimklb (127677622).
  3-Phospho-D-glyceroyl phosphate <=> 2,3-Bisphospho-D-glycerate (R01662, EC 5.4.2.4). Catalysed by bisphosphoglycerate/phosphoglycerate mutase: Bpgm.
  2,3-Bisphospho-D-glycerate <=> 3-Phospho-D-glycerate. 2,3-Bisphospho-D-glycerate + Protein histidine <=> 3-Phospho-D-glycerate + Protein N(tau)-phospho-L-histidine (R01516, EC 5.4.2.11). Catalysed by bisphosphoglycerate/phosphoglycerate mutase: Bpgm.
  2,3-Bisphospho-D-glycerate <=> 2-Phospho-D-glycerate. 2,3-Bisphospho-D-glycerate + H2O <=> 2-Phospho-D-glycerate + Orthophosphate (R09532, EC 3.1.3.80). Catalysed by multiple inositol-polyphosphate phosphatase / 2,3-bisphosphoglycerate 3-phosphatase: Minpp1 (127688486).
  D-Ribulose 5-phosphate <=> D-Ribulose. ATP + D-Ribulose <=> ADP + D-Ribulose 5-phosphate (R01526, EC 2.7.1.47). Catalysed by D-ribulokinase: Fggy (127680957).
  GTP <=> GMP. GTP + H2O <=> GMP + Diphosphate (R00426, EC 3.6.1.9). Catalysed by ectonucleotide pyrophosphatase/phosphodiesterase family member 1/3: Enpp3, Enpp1.
  GMP <=> GDP. GDP + H2O <=> GMP + Orthophosphate (R00328, EC 3.6.1.5, 3.6.1.6). Catalysed by apyrase: Entpd8, Entpd1, Entpd3; ectonucleoside triphosphate diphosphohydrolase 5/6: Entpd6 (127686044), Entpd5 (127687128); soluble calcium-activated nucleotidase 1: Cant1 (127694563); ectonucleoside triphosphate diphosphohydrolase 4: Entpd4 (127691359).
  GDP <=> GTP. GTP + H2O <=> GDP + Orthophosphate (R00335, EC 3.6.1.5). Catalysed by apyrase: Entpd8, Entpd1, Entpd3.
  Guanosine 3'-diphosphate 5'-triphosphate <=> Guanosine 3',5'-bis(diphosphate). Guanosine 3'-diphosphate 5'-triphosphate + H2O <=> Guanosine 3',5'-bis(diphosphate) + Orthophosphate (R03409, EC 3.6.1.11). Catalysed by exopolyphosphatase: Prune1 (127682992).
  Guanosine 3',5'-bis(diphosphate) <=> GDP. Guanosine 3',5'-bis(diphosphate) + H2O <=> GDP + Diphosphate (R00336, EC 3.1.7.2). Catalysed by guanosine-3',5'-bis(diphosphate) 3'-pyrophosphohydrolase: Hddc3 (127666971).
  GDP <=> GTP. GTP + Pyruvate <=> GDP + Phosphoenolpyruvate (R00430, EC 2.7.1.40). Catalysed by pyruvate kinase: Pkm; pyruvate kinase isozymes R/L: Pklr.
  GTP <=> 3',5'-Cyclic GMP. GTP <=> 3',5'-Cyclic GMP + Diphosphate (R00434, EC 4.6.1.1, 4.6.1.2). Catalysed by adenylate cyclase 1: Adcy1 (127696442); adenylate cyclase 2: Adcy2 (127666926); adenylate cyclase 3: Adcy3 (127687495); adenylate cyclase 4: Adcy4 (127691508); adenylate cyclase 5: Adcy5 (127665838); adenylate cyclase 6: Adcy6 (127667497); adenylate cyclase 7: Adcy7 (127671874); adenylate cyclase 8: Adcy8 (127668054); adenylate cyclase 9: Adcy9 (127694074); guanylate cyclase soluble subunit alpha: Gucy1a1 (127683230); guanylate cyclase soluble subunit beta: Gucy1b1 (127683231), 127691427; heat-stable enterotoxin receptor: Gucy2c (127678166); guanylate cyclase 2D/E: 127684938, Gucy2d (127693969); guanylate cyclase 2F: Gucy2f (127675168); atrial natriuretic peptide receptor 1: Npr1 (127683062); atrial natriuretic peptide receptor 2: Npr2 (127680721); guanylate cyclase 2G: 127676283.
  3',5'-Cyclic GMP <=> GMP. 3',5'-Cyclic GMP + H2O <=> GMP (R01234, EC 3.1.4.17, 3.1.4.35). Catalysed by rod cGMP-specific 3',5'-cyclic phosphodiesterase subunit alpha: Pde6a (127663774); cGMP-inhibited 3',5'-cyclic phosphodiesterase B: Pde3b (127697607); dual 3',5'-cyclic-AMP and -GMP phosphodiesterase 11: Pde11a (127684205); calcium/calmodulin-dependent 3',5'-cyclic nucleotide phosphodiesterase: Pde1b (127667816), Pde1c (127678654), Pde1a (127685518); rod cGMP-specific 3',5'-cyclic phosphodiesterase subunit beta: Pde6b (127696165); cone cGMP-specific 3',5'-cyclic phosphodiesterase subunit alpha': Pde6c (127677292); retinal rod rhodopsin-sensitive cGMP 3',5'-cyclic phosphodiesterase subunit delta: Pde6d (127691863); retinal rod rhodopsin-sensitive cGMP 3',5'-cyclic phosphodiesterase subunit gamma: Pde6g (127694943); retinal cone rhodopsin-sensitive cGMP 3',5'-cyclic phosphodiesterase subunit gamma: Pde6h (127677727); high affinity cGMP-specific 3',5'-cyclic phosphodiesterase 9: Pde9a (127669590); cGMP-specific 3',5'-cyclic phosphodiesterase: Pde5a (127682724); cGMP-dependent 3',5'-cyclic phosphodiesterase: Pde2a (127664874); cAMP and cAMP-inhibited cGMP 3',5'-cyclic phosphodiesterase 10: Pde10a (127673937); cGMP-inhibited 3',5'-cyclic phosphodiesterase A: Pde3a (127679376).
  Guanine <=> GMP. GMP + Diphosphate <=> Guanine + 5-Phospho-alpha-D-ribose 1-diphosphate (R01229, EC 2.4.2.8). Catalysed by hypoxanthine phosphoribosyltransferase: Hprt1 (127675039).
  Xanthine <=> Xanthosine 5'-phosphate. Xanthosine 5'-phosphate + Diphosphate <=> Xanthine + 5-Phospho-alpha-D-ribose 1-diphosphate (R02142, EC 2.4.2.8). Catalysed by hypoxanthine phosphoribosyltransferase: Hprt1.
  Xanthosine 5'-phosphate <=> Xanthosine. Xanthosine 5'-phosphate + H2O <=> Xanthosine + Orthophosphate (R02719, EC 3.1.3.5). Catalysed by 5'-nucleotidase: 127667027, Nt5c1a, Nt5c2, Nt5c1b, Nt5m, Nt5c; 5'-nucleotidase: Nt5e.
  Xanthosine <=> Xanthine. Xanthosine + Orthophosphate <=> Xanthine + alpha-D-Ribose 1-phosphate (R02297, EC 2.4.2.1). Catalysed by purine-nucleoside phosphorylase: Pnp.
  1-Methylxanthine <=> 1,7-Dimethylxanthine. 1,7-Dimethylxanthine <=> 1-Methylxanthine (R07943, EC 1.14.14.1). Catalysed by cytochrome P450 family 1 subfamily A2: 127688996.
  1,7-Dimethylxanthine <=> 1,7-Dimethyluric acid (R07945, EC 1.14.14.1). Catalysed by cytochrome P450 family 1 subfamily A2: 127688996.
  1,7-Dimethylxanthine <=> 1,7-Dimethyluric acid. 1,7-Dimethylxanthine + Oxygen + H2O <=> 1,7-Dimethyluric acid + Hydrogen peroxide (R07977, EC 1.17.3.2). Catalysed by xanthine dehydrogenase/oxidase: Xdh.
  dGTP <=> dGMP. dGTP + H2O <=> dGMP + Diphosphate (R01855, EC 3.6.1.-). Catalysed by XTP/dITP diphosphohydrolase: Itpa (127685929).
  Deoxyguanosine <=> dGMP. ATP + Deoxyguanosine <=> ADP + dGMP (R01967, EC 2.7.1.113). Catalysed by deoxycitidine/deoxyadenosine/deoxyguanosine kinase: Dck (127696091); deoxyguanosine kinase: Dguok (127678841).
  Deoxyguanosine <=> dGMP. dGMP + H2O <=> Deoxyguanosine + Orthophosphate (R01968, EC 3.1.3.5, 3.1.3.89). Catalysed by 5'-nucleotidase: 127667027, Nt5c1a, Nt5c2, Nt5c1b, Nt5m, Nt5c; 5'-deoxynucleotidase: Hddc2 (127674017); 5'-nucleotidase: Nt5e.
  Deoxyguanosine <=> Guanine. Deoxyguanosine + Orthophosphate <=> Guanine + 2-Deoxy-D-ribose 1-phosphate (R01969, EC 2.4.2.1). Catalysed by purine-nucleoside phosphorylase: Pnp.
  Dihydrofolate <=> Folate. Dihydrofolate + NAD+ <=> Folate + NADH + H+ (R02235, EC 1.5.1.3). Catalysed by dihydrofolate reductase: Dhfr.
  Folate <=> Tetrahydrofolate. Tetrahydrofolate + 2 NAD+ <=> Folate + 2 NADH + 2 H+ (R00937, EC 1.5.1.3). Catalysed by dihydrofolate reductase: Dhfr.
  Tetrahydrofolate <=> 10-Formyltetrahydrofolate. 10-Formyltetrahydrofolate + NADP+ + H2O <=> Tetrahydrofolate + CO2 + NADPH + H+ (R00941, EC 1.5.1.6). Catalysed by formyltetrahydrofolate dehydrogenase: Aldh1l2 (127670542), Aldh1l1 (127678948).
  5,10-Methylenetetrahydrofolate <=> 5-Methyltetrahydrofolate. 5-Methyltetrahydrofolate + NADP+ <=> 5,10-Methylenetetrahydrofolate + NADPH + H+ (R01224, EC 1.5.1.53). Catalysed by methylenetetrahydrofolate reductase (NADPH): Mthfr (127681655).
  Tetrahydrofolate <=> Folinic acid. Folinic acid + L-Glutamate <=> Tetrahydrofolate + N-Formyl-L-glutamate (R03189, EC 2.1.2.5). Catalysed by glutamate formiminotransferase / formiminotetrahydrofolate cyclodeaminase: Ftcd.
  Folinic acid <=> 5,10-Methenyltetrahydrofolate. ATP + Folinic acid + H+ <=> ADP + Orthophosphate + 5,10-Methenyltetrahydrofolate (R02301, EC 6.3.3.2). Catalysed by 5-formyltetrahydrofolate cyclo-ligase: Mthfs (127688735).
  5,10-Methenyltetrahydrofolate <=> 5-Formiminotetrahydrofolate. 5-Formiminotetrahydrofolate + H+ <=> 5,10-Methenyltetrahydrofolate + Ammonia (R02302, EC 4.3.1.4). Catalysed by glutamate formiminotransferase / formiminotetrahydrofolate cyclodeaminase: Ftcd.
  Tetrahydrofolate <=> 10-Formyltetrahydrofolate. L-Methionyl-tRNA + 10-Formyltetrahydrofolate <=> Tetrahydrofolate + N-Formylmethionyl-tRNA (R03940, EC 2.1.2.9). Catalysed by methionyl-tRNA formyltransferase: Mtfmt (127688898).
  Tetrahydrofolate <=> 5,10-Methenyltetrahydrofolate. 5'-Phosphoribosylglycinamide + 5,10-Methenyltetrahydrofolate + H2O <=> 5'-Phosphoribosyl-N-formylglycinamide + Tetrahydrofolate (R04326, EC 2.1.2.2). Catalysed by phosphoribosylamine--glycine ligase / phosphoribosylglycinamide formyltransferase / phosphoribosylformylglycinamidine cyclo-ligase: Gart.
  Folate <=> Tetrahydrofolate. Tetrahydrofolate + 2 NADP+ <=> Folate + 2 NADPH + 2 H+ (R00940, EC 1.5.1.3). Catalysed by dihydrofolate reductase: Dhfr.
  Dihydrofolate <=> Folate. Dihydrofolate + NADP+ <=> Folate + NADPH + H+ (R02236, EC 1.5.1.3). Catalysed by dihydrofolate reductase: Dhfr.
  L-Methionine <=> 4-Methylthio-2-oxobutanoic acid. L-Methionine + H2O + Oxygen <=> 4-Methylthio-2-oxobutanoic acid + Ammonia + Hydrogen peroxide (R00648, EC 1.4.3.2). Catalysed by L-amino-acid oxidase: Il4i1, 127693934.
  Methanethiol <=> Hydrogen sulfide. Methanethiol + Oxygen + H2O <=> Hydrogen sulfide + Formaldehyde + Hydrogen peroxide (R01851, EC 1.8.3.4). Catalysed by methanethiol oxidase: Selenbp1 (127683016).
  Thiosulfate <=> Sulfite. Thiosulfate + Cyanide ion <=> Sulfite + Thiocyanate (R01931, EC 2.8.1.1). Catalysed by thiosulfate/3-mercaptopyruvate sulfurtransferase: Mpst, Tst.
  ADP <=> AMP. ADP + H2O <=> AMP + Orthophosphate (R00122, EC 3.6.1.5). Catalysed by apyrase: Entpd8, Entpd1, Entpd3.
  AMP <=> Adenosine. ATP + Adenosine <=> ADP + AMP (R00185, EC 2.7.1.20). Catalysed by adenosine kinase: Adk (127690502).
  Adenosine <=> Adenine. Adenosine + Orthophosphate <=> Adenine + alpha-D-Ribose 1-phosphate (R01561, EC 2.4.2.1). Catalysed by purine-nucleoside phosphorylase: Pnp; purine-nucleoside/S-methyl-5'-thioadenosine phosphorylase / adenosine deaminase: Lacc1.
  AMP <=> Adenine. AMP + Diphosphate <=> Adenine + 5-Phospho-alpha-D-ribose 1-diphosphate (R00190, EC 2.4.2.7). Catalysed by adenine phosphoribosyltransferase: Aprt (127672056).
  P1,P4-Bis(5'-adenosyl)tetraphosphate <=> ATP. P1,P4-Bis(5'-adenosyl)tetraphosphate + H2O <=> ATP + AMP (R00184, EC 3.6.1.17). Catalysed by bis(5'-nucleosidyl)-tetraphosphatase: Nudt2 (127680671).
  ATP <=> AMP. ATP + H2O <=> AMP + Diphosphate (R00087, EC 3.6.1.9). Catalysed by ectonucleotide pyrophosphatase/phosphodiesterase family member 1/3: Enpp3, Enpp1.
  ATP <=> 3',5'-Cyclic AMP. ATP <=> 3',5'-Cyclic AMP + Diphosphate (R00089, EC 4.6.1.1). Catalysed by adenylate cyclase 1: Adcy1; adenylate cyclase 2: Adcy2; adenylate cyclase 3: Adcy3; adenylate cyclase 4: Adcy4; adenylate cyclase 5: Adcy5; adenylate cyclase 6: Adcy6; adenylate cyclase 7: Adcy7; adenylate cyclase 8: Adcy8; adenylate cyclase 9: Adcy9.
  3',5'-Cyclic AMP <=> AMP. 3',5'-Cyclic AMP + H2O <=> AMP (R00191, EC 3.1.4.17, 3.1.4.53). Catalysed by cAMP-specific phosphodiesterase 4: Pde4d (127667086), Pde4c (127668363), 127681000, Pde4a (127689352); cGMP-inhibited 3',5'-cyclic phosphodiesterase B: Pde3b; dual 3',5'-cyclic-AMP and -GMP phosphodiesterase 11: Pde11a; calcium/calmodulin-dependent 3',5'-cyclic nucleotide phosphodiesterase: Pde1b, Pde1c, Pde1a; cGMP-dependent 3',5'-cyclic phosphodiesterase: Pde2a; high affinity cAMP-specific 3',5'-cyclic phosphodiesterase 7: Pde7b (127673646), Pde7a (127683487); high affinity cAMP-specific and IBMX-insensitive 3',5'-cyclic phosphodiesterase 8: Pde8b (127666685), Pde8a (127666759); cAMP and cAMP-inhibited cGMP 3',5'-cyclic phosphodiesterase 10: Pde10a; cGMP-inhibited 3',5'-cyclic phosphodiesterase A: Pde3a.
  dATP <=> dADP. dATP + Pyruvate <=> dADP + Phosphoenolpyruvate (R01138, EC 2.7.1.40). Catalysed by pyruvate kinase: Pkm; pyruvate kinase isozymes R/L: Pklr.
  dADP <=> dAMP. ATP + dAMP <=> ADP + dADP (R01547, EC 2.7.4.3). Catalysed by adenylate kinase: Ak4, Ak2, Ak5, Ak8, Ak1, Ak7, 127691935; adenylate kinase: Ak6; adenylate/nucleoside-diphosphate kinase: Ak9.
  dAMP <=> Deoxyadenosine. dAMP + H2O <=> Deoxyadenosine + Orthophosphate (R02088, EC 3.1.3.5, 3.1.3.89). Catalysed by 5'-nucleotidase: 127667027, Nt5c1a, Nt5c2, Nt5c1b, Nt5m, Nt5c; 5'-deoxynucleotidase: Hddc2; 5'-nucleotidase: Nt5e.
  Deoxyadenosine <=> Deoxyinosine. Deoxyadenosine + H2O <=> Deoxyinosine + Ammonia (R02556, EC 3.5.4.4). Catalysed by adenosine deaminase: Ada.
  Deoxyadenosine <=> Adenine. Deoxyadenosine + Orthophosphate <=> Adenine + 2-Deoxy-D-ribose 1-phosphate (R02557, EC 2.4.2.1). Catalysed by purine-nucleoside phosphorylase: Pnp.
  dAMP <=> Deoxyadenosine. ATP + Deoxyadenosine <=> ADP + dAMP (R02089, EC 2.7.1.76). Catalysed by deoxycitidine/deoxyadenosine/deoxyguanosine kinase: Dck.
  Sulfite <=> Sulfate. Sulfite + Oxygen + H2O <=> Sulfate + Hydrogen peroxide (R00533, EC 1.8.3.1). Catalysed by sulfite oxidase: Suox (127671064).
  Hydrogen sulfide <=> S-Sulfanylglutathione. Hydrogen sulfide + Glutathione + Quinone <=> S-Sulfanylglutathione + Hydroquinone (R11929, EC 1.8.5.8). Catalysed by eukaryotic sulfide quinone oxidoreductase: Sqor (127685832).
  S-Sulfanylglutathione <=> Sulfite. S-Sulfanylglutathione + Oxygen + H2O <=> Glutathione + Sulfite (R08678, EC 1.13.11.18). Catalysed by sulfur dioxygenase: Ethe1 (127673607).
  Cob(I)yrinate a,c diamide <=> Adenosyl cobyrinate a,c diamide. Cob(I)yrinate a,c diamide + ATP <=> Adenosyl cobyrinate a,c diamide + Triphosphate (R05220, EC 2.5.1.17). Catalysed by cob(I)alamin adenosyltransferase: Mmab.
  1-(5'-Phosphoribosyl)-5-amino-4-imidazolecarboxamide <=> 5-Amino-4-imidazolecarboxyamide. 1-(5'-Phosphoribosyl)-5-amino-4-imidazolecarboxamide + Diphosphate <=> 5-Amino-4-imidazolecarboxyamide + 5-Phospho-alpha-D-ribose 1-diphosphate (R04378, EC 2.4.2.7). Catalysed by adenine phosphoribosyltransferase: Aprt.
  Hypoxanthine <=> Deoxyinosine. Deoxyinosine + Orthophosphate <=> Hypoxanthine + 2-Deoxy-D-ribose 1-phosphate (R02748, EC 2.4.2.1). Catalysed by purine-nucleoside phosphorylase: Pnp.
  IMP <=> Hypoxanthine. IMP + Diphosphate <=> Hypoxanthine + 5-Phospho-alpha-D-ribose 1-diphosphate (R01132, EC 2.4.2.8). Catalysed by hypoxanthine phosphoribosyltransferase: Hprt1.
  IMP <=> GMP. IMP + Ammonia + NADP+ <=> GMP + NADPH + H+ (R01134, EC 1.7.1.7). Catalysed by GMP reductase: Gmpr (127665174), Gmpr2 (127691518).
  Dimethylallyl diphosphate <=> tRNA containing 6-isopentenyladenosine. Dimethylallyl diphosphate + tRNA adenine <=> Diphosphate + tRNA containing 6-isopentenyladenosine (R01122, EC 2.5.1.75). Catalysed by tRNA dimethylallyltransferase: Trit1 (127681225).
  3-Methyl-2-oxobutanoic acid <=> [Dihydrolipoyllysine-residue (2-methylpropanoyl)transferase] S-(2-methylpropanoyl)dihydrolipoyllysine. 3-Methyl-2-oxobutanoic acid + Enzyme N6-(lipoyl)lysine <=> [Dihydrolipoyllysine-residue (2-methylpropanoyl)transferase] S-(2-methylpropanoyl)dihydrolipoyllysine + CO2 (R01701, EC 1.2.4.4). Catalysed by 2-oxoisovalerate dehydrogenase E1 component subunit alpha: Bckdha; 2-oxoisovalerate dehydrogenase E1 component subunit beta: 127666614, Bckdhb.
  2-Oxobutanoate <=> 2-(alpha-Hydroxypropyl)thiamine diphosphate. 2-Oxobutanoate + Thiamin diphosphate <=> 2-(alpha-Hydroxypropyl)thiamine diphosphate + CO2 (R10996, EC 1.2.4.4). Catalysed by 2-oxoisovalerate dehydrogenase E1 component subunit alpha: Bckdha; 2-oxoisovalerate dehydrogenase E1 component subunit beta: 127666614, Bckdhb.
  2-(alpha-Hydroxypropyl)thiamine diphosphate <=> Enzyme N6-(S-propyldihydrolipoyl)lysine. 2-(alpha-Hydroxypropyl)thiamine diphosphate + Enzyme N6-(lipoyl)lysine <=> Enzyme N6-(S-propyldihydrolipoyl)lysine + Thiamin diphosphate (R10997, EC 1.2.4.4). Catalysed by 2-oxoisovalerate dehydrogenase E1 component subunit alpha: Bckdha; 2-oxoisovalerate dehydrogenase E1 component subunit beta: 127666614, Bckdhb.
  (S)-3-Methyl-2-oxopentanoic acid <=> [Dihydrolipoyllysine-residue (2-methylpropanoyl)transferase] S-(2-methylbutanoyl)dihydrolipoyllysine. (S)-3-Methyl-2-oxopentanoic acid + Enzyme N6-(lipoyl)lysine <=> [Dihydrolipoyllysine-residue (2-methylpropanoyl)transferase] S-(2-methylbutanoyl)dihydrolipoyllysine + CO2 (R04225, EC 1.2.4.4). Catalysed by 2-oxoisovalerate dehydrogenase E1 component subunit alpha: Bckdha; 2-oxoisovalerate dehydrogenase E1 component subunit beta: 127666614, Bckdhb.
  (S)-2-Methylbutanoyl-CoA <=> [Dihydrolipoyllysine-residue (2-methylpropanoyl)transferase] S-(2-methylbutanoyl)dihydrolipoyllysine. (S)-2-Methylbutanoyl-CoA + Enzyme N6-(dihydrolipoyl)lysine <=> CoA + [Dihydrolipoyllysine-residue (2-methylpropanoyl)transferase] S-(2-methylbutanoyl)dihydrolipoyllysine (R03174, EC 2.3.1.168). Catalysed by 2-oxoisovalerate dehydrogenase E2 component (dihydrolipoyl transacylase): Dbt.
  D-Fructose <=> D-Fructose 6-phosphate. ATP + D-Fructose <=> ADP + D-Fructose 6-phosphate (R00760, EC 2.7.1.1). Catalysed by hexokinase: Hk3, Hkdc1, Hk1, Hk2.
  D-Fructose <=> D-Fructose 1-phosphate. ATP + D-Fructose <=> ADP + D-Fructose 1-phosphate (R00866, EC 2.7.1.3). Catalysed by ketohexokinase: Khk (127687529).
  D-Fructose 1-phosphate <=> Glycerone phosphate. D-Fructose 1-phosphate <=> Glycerone phosphate + D-Glyceraldehyde (R02568, EC 4.1.2.13). Catalysed by fructose-bisphosphate aldolase, class I: Aldob, 127686667, Aldoc, Aldoa.
  alpha-D-Glucose <=> beta-D-Glucose (R01602, EC 5.1.3.3). Catalysed by aldose 1-epimerase: Galm.
  beta-D-Glucose <=> beta-D-Glucose 6-phosphate. ATP + beta-D-Glucose <=> ADP + beta-D-Glucose 6-phosphate (R01600, EC 2.7.1.1, 2.7.1.2). Catalysed by hexokinase: Hk3, Hkdc1, Hk1, Hk2; glucokinase: Gck.
  beta-D-Glucose <=> beta-D-Glucose 6-phosphate. beta-D-Glucose + ADP <=> beta-D-Glucose 6-phosphate + AMP (R09086, EC 2.7.1.147). Catalysed by ADP-dependent glucokinase: Adpgk.
  alpha-D-Glucose <=> Dextrin. Dextrin + H2O <=> D-Glucose + Dextrin (R01791, EC 3.2.1.10, 3.2.1.3). Catalysed by sucrase-isomaltase: Si (127682321); maltase-glucoamylase: Mgam2 (127677883), Mgam (127678518).
  alpha-D-Glucose 6-phosphate <=> alpha-D-Glucose. alpha-D-Glucose 6-phosphate + H2O <=> alpha-D-Glucose + Orthophosphate (R01788, EC 3.1.3.9). Catalysed by glucose-6-phosphatase: G6pc2 (127684769), G6pc3 (127693306), G6pc1 (127695223).
  (Man)1 (Ser/Thr)1 <=> (GlcNAc)1 (Man)1 (Ser/Thr)1. UDP-N-acetyl-D-glucosamine + G13027 <=> UDP + G13026 (R07619, EC 2.4.1.-). Catalysed by beta-1,2-N-acetylglucosaminyltransferase: Pomgnt1 (127681115).
  (GlcNAc)1 (Man)1 (Ser/Thr)1 <=> (GlcNAc)2 (Man)1 (Ser/Thr)1. UDP-N-acetyl-D-glucosamine + G13026 <=> UDP + G13028 (R07621, EC 2.4.1.-). Catalysed by mannosyl alpha-1,6-glycoprotein beta-1,6-N-acetyl-glucosaminyltransferase, isozyme B: Mgat5b.
  CTP <=> CMP. CTP + H2O <=> CMP + Diphosphate (R00515, EC 3.6.1.9). Catalysed by ectonucleotide pyrophosphatase/phosphodiesterase family member 1/3: Enpp3, Enpp1.
  CMP <=> Cytidine. CMP + H2O <=> Cytidine + Orthophosphate (R00511, EC 3.1.3.5). Catalysed by 5'-nucleotidase: 127667027, Nt5c1a, Nt5c2, Nt5c1b, Nt5m, Nt5c; 5'-nucleotidase: Nt5e.
  Cytidine <=> Uridine. Cytidine + H2O <=> Uridine + Ammonia (R01878, EC 3.5.4.5). Catalysed by cytidine deaminase: Cda (127680147).
  Malonate <=> Malonyl-CoA. ATP + Malonate + CoA <=> AMP + Diphosphate + Malonyl-CoA (R12300, EC 6.2.1.76, 6.2.1.-). Catalysed by malonyl-CoA/methylmalonyl-CoA synthetase: Acsf3.
  CMP <=> Cytidine. ATP + Cytidine <=> ADP + CMP (R00513, EC 2.7.1.48). Catalysed by uridine kinase: Uck1 (127685223), Uckl1 (127686406), Uck2 (127697180).
  CMP <=> Cytidine. UTP + Cytidine <=> UDP + CMP (R00516). Catalysed by uridine kinase: Uck1, Uckl1, Uck2.
  CMP <=> Cytidine. GTP + Cytidine <=> GDP + CMP (R00517, EC 2.7.1.48). Catalysed by uridine kinase: Uck1, Uckl1, Uck2.
  CMP <=> Cytidine. dATP + Cytidine <=> dADP + CMP (R01548). Catalysed by uridine kinase: Uck1, Uckl1, Uck2.
  CMP <=> Cytidine. dGTP + Cytidine <=> dGDP + CMP (R02091). Catalysed by uridine kinase: Uck1, Uckl1, Uck2.
  CMP <=> Cytidine. dCTP + Cytidine <=> dCDP + CMP (R02371). Catalysed by uridine kinase: Uck1, Uckl1, Uck2.
  CMP <=> Cytidine. dUTP + Cytidine <=> dUDP + CMP (R02372). Catalysed by uridine kinase: Uck1, Uckl1, Uck2.
  CTP <=> CDP. CTP + H2O <=> CDP + Orthophosphate (R00569, EC 3.6.1.5). Catalysed by apyrase: Entpd8, Entpd1, Entpd3.
  CDP <=> CMP. ATP + CMP <=> ADP + CDP (R00512, EC 2.7.4.14). Catalysed by UMP-CMP kinase: Cmpk1.
  CDP <=> CMP. CDP + H2O <=> CMP + Orthophosphate (R00514, EC 3.6.1.5). Catalysed by apyrase: Entpd8, Entpd1, Entpd3.
  dCTP <=> dCMP. dCTP + H2O <=> dCMP + Diphosphate (R01668, EC 3.6.1.12). Catalysed by dCTP diphosphatase: Dctpp1 (127696022).
  UTP <=> UDP. UTP + H2O <=> UDP + Orthophosphate (R00159, EC 3.6.1.5). Catalysed by apyrase: Entpd8, Entpd1, Entpd3.
  dUDP <=> dUMP. ATP + dUMP <=> ADP + dUDP (R02098, EC 2.7.4.9). Catalysed by dTMP kinase: Dtymk.
  dUMP <=> dCMP. dCMP + H2O <=> dUMP + Ammonia (R01663, EC 3.5.4.12). Catalysed by dCMP deaminase: Dctd (127668772).
  L-Lysine + Biotin <=> Biocytin. Biocytin + H2O <=> Biotin + L-Lysine (R01077, EC 3.5.1.12). Catalysed by biotinidase: Btd (127690589).
  D-Proline <=> 1-Pyrroline-2-carboxylate. D-Proline + Oxygen <=> 1-Pyrroline-2-carboxylate + Hydrogen peroxide (R02894, EC 1.4.3.3). Catalysed by D-amino-acid oxidase: Dao.
  Cadaverine <=> 5-Aminopentanal. Cadaverine + H2O + Oxygen <=> 5-Aminopentanal + Ammonia + Hydrogen peroxide (R06740, EC 1.4.3.21). Catalysed by primary-amine oxidase: Aoc3 (127693332), Aoc2 (127693333).
  (S)-2,3,4,5-Tetrahydropyridine-2-carboxylate <=> L-Pipecolate. L-Pipecolate + Oxygen <=> (S)-2,3,4,5-Tetrahydropyridine-2-carboxylate + Hydrogen peroxide (R02204, EC 1.5.3.7). Catalysed by sarcosine oxidase / L-pipecolate oxidase: Pipox.
  L-Serine <=> D-Serine (R00589, EC 5.1.1.18). Catalysed by serine racemase: Srr (127693405).
  L-Serine <=> Dehydroalanine. L-Serine <=> Dehydroalanine + H2O (R00590, EC 4.3.1.17). Catalysed by L-serine/L-threonine ammonia-lyase: Sds, Sdsl.
  L-Serine <=> L-Cysteine. L-Serine + Hydrogen sulfide <=> L-Cysteine + H2O (R00891, EC 4.2.1.22). Catalysed by cystathionine beta-synthase: Cbs.
  L-Serine <=> 5,10-Methylenetetrahydromethanopterin. L-Serine + 5,6,7,8-Tetrahydromethanopterin <=> 5,10-Methylenetetrahydromethanopterin + Glycine + H2O (R09099, EC 2.1.2.1). Catalysed by glycine hydroxymethyltransferase: Shmt2, Shmt1.
  Chitin <=> N-Acetyl-D-glucosamine. Chitin + H2O <=> N-Acetyl-D-glucosamine + Chitin (R01206, EC 3.2.1.14). Catalysed by chitinase: 127682842, 127683581.
  N-Acetyl-D-glucosamine <=> N-Acetyl-D-mannosamine (R01207, EC 5.1.3.8). Catalysed by N-acylglucosamine 2-epimerase: Renbp (127674856).
  Chitin <=> Chitobiose. Chitin + H2O <=> Chitobiose + Chitin (R02334, EC 3.2.1.14). Catalysed by chitinase: 127682842, 127683581.
  Chitobiose <=> N-Acetyl-D-glucosamine. Chitobiose + H2O <=> 2 N-Acetyl-D-glucosamine (R00022, EC 3.2.1.52). Catalysed by hexosaminidase: Hexb, Hexa.
  Uroporphyrinogen I <=> Coproporphyrinogen I. Uroporphyrinogen I <=> Coproporphyrinogen I + 4 CO2 (R04972, EC 4.1.1.37). Catalysed by uroporphyrinogen decarboxylase: Urod.
  Heme <=> Biliverdin. Heme + 3 [Reduced NADPH---hemoprotein reductase] + 3 Oxygen <=> Biliverdin + CO + Fe2+ + 3 [Oxidized NADPH---hemoprotein reductase] + 3 H2O (R00311, EC 1.14.14.18). Catalysed by heme oxygenase 1: Hmox1 (127671763).
  Heme <=> Cytochrome c. Cytochrome c <=> Apocytochrome c + Heme (R02480, EC 4.4.1.17). Catalysed by cytochrome c heme-lyase: 127675100.
  Heme <=> Heme O. Heme + H2O + trans,trans-Farnesyl diphosphate <=> Heme O + Diphosphate (R07411, EC 2.5.1.141). Catalysed by heme o synthase: 127694652.
  Heme O <=> Heme A. Heme O + H2O + 2 Acceptor <=> Heme A + 2 Reduced acceptor (R07412, EC 1.17.99.9). Catalysed by heme a synthase: Cox15 (127687122).
  L-Proline <=> Hydroxyproline. L-Proline + 2-Oxoglutarate + Oxygen <=> Hydroxyproline + Succinate + CO2 (R01252, EC 1.14.11.2). Catalysed by prolyl 4-hydroxylase: P4ha1 (127669389), P4ha3 (127681304), P4ha2 (127694299).
  Hydroxyproline <=> L-1-Pyrroline-3-hydroxy-5-carboxylate. Hydroxyproline + NAD+ <=> L-1-Pyrroline-3-hydroxy-5-carboxylate + NADH + H+ (R03291, EC 1.5.1.2). Catalysed by pyrroline-5-carboxylate reductase: Pycr3, Pycr1, Pycr2.
  Hydroxyproline <=> L-1-Pyrroline-3-hydroxy-5-carboxylate. Hydroxyproline + NADP+ <=> L-1-Pyrroline-3-hydroxy-5-carboxylate + NADPH + H+ (R03293, EC 1.5.1.2). Catalysed by pyrroline-5-carboxylate reductase: Pycr3, Pycr1, Pycr2.
  Hydroxyproline <=> L-1-Pyrroline-3-hydroxy-5-carboxylate. Hydroxyproline + Quinone <=> L-1-Pyrroline-3-hydroxy-5-carboxylate + Hydroquinone (R03295, EC 1.5.5.3). Catalysed by hydroxyproline dehydrogenase: Prodh2 (127682861).
  alpha-D-Ribose 1-phosphate <=> D-Ribose 5-phosphate (R01057, EC 5.4.2.2, 5.4.2.7). Catalysed by phosphoglucomutase: Pgm1; phosphoglucomutase / phosphopentomutase: Pgm2.
  UMP <=> UTP. UTP + H2O <=> UMP + Diphosphate (R00662, EC 3.6.1.9). Catalysed by ectonucleotide pyrophosphatase/phosphodiesterase family member 1/3: Enpp3, Enpp1.
  UMP <=> Uridine. UMP + H2O <=> Uridine + Orthophosphate (R00963, EC 3.1.3.5). Catalysed by 5'-nucleotidase: 127667027, Nt5c1a, Nt5c2, Nt5c1b, Nt5m, Nt5c; 5'-nucleotidase: Nt5e.
  UMP <=> Uridine. UTP + Uridine <=> UDP + UMP (R00967). Catalysed by uridine kinase: Uck1, Uckl1, Uck2.
  UMP <=> Uridine. GTP + Uridine <=> GDP + UMP (R00968, EC 2.7.1.48). Catalysed by uridine kinase: Uck1, Uckl1, Uck2.
  UMP <=> Uridine. ITP + Uridine <=> IDP + UMP (R00970). Catalysed by uridine kinase: Uck1, Uckl1, Uck2.
  UMP <=> Uridine. dGTP + Uridine <=> dGDP + UMP (R01880). Catalysed by uridine kinase: Uck1, Uckl1, Uck2.
  UMP <=> Uridine. dTTP + Uridine <=> dTDP + UMP (R02097). Catalysed by uridine kinase: Uck1, Uckl1, Uck2.
  UMP <=> Uridine. dCTP + Uridine <=> dCDP + UMP (R02327). Catalysed by uridine kinase: Uck1, Uckl1, Uck2.
  UMP <=> Uridine. dUTP + Uridine <=> dUDP + UMP (R02332). Catalysed by uridine kinase: Uck1, Uckl1, Uck2.
  Riboflavin <=> FMN. FMN + H2O <=> Riboflavin + Orthophosphate (R00548, EC 3.1.3.2). Catalysed by tartrate-resistant acid phosphatase type 5: Acp5 (127689313); lysosomal acid phosphatase: Acp2 (127685609).
  FAD <=> FMN. FAD + H2O <=> AMP + FMN (R00160, EC 3.6.1.9). Catalysed by ectonucleotide pyrophosphatase/phosphodiesterase family member 1/3: Enpp3, Enpp1.
  Thiamin diphosphate <=> Thiamin monophosphate. Thiamin diphosphate + H2O <=> Thiamin monophosphate + Orthophosphate (R00615, EC 3.6.1.15). Catalysed by nucleoside-triphosphatase: Ntpcr.
  Thiamin diphosphate <=> Thiamin triphosphate. Thiamin triphosphate + H2O <=> Thiamin diphosphate + Orthophosphate (R00618, EC 3.6.1.28). Catalysed by thiamine-triphosphatase: Thtpa (127691537).
  Thiamin diphosphate <=> Thiamin triphosphate. Thiamin diphosphate + ADP <=> Thiamin triphosphate + AMP (R11319, EC 2.7.4.3). Catalysed by adenylate kinase: Ak4, Ak2, Ak5, Ak8, Ak1, Ak7, 127691935.

This pathway is Metabolic pathways - Apodemus sylvaticus (European woodmouse).
KEGG pathway asyl01100
